One subsystem of Model exported by TranSyT software (merlin-sysbio/kb_transyt), a genome-scale metabolic model of Escherichia coli str. K-12 substr. MG1655: 1584 reactions and 575 genes (part 4 of 7).
The model file names no subsystems; reactions are grouped by the subsystem or pathway that their identifiers have in BiGG, VMH, KEGG or MetaCyc, so a group may be only a fragment of its pathway.

reaction | equation | compartment | EC | gene rule | PMID
TZ3101385 | H+ [internal] + ATP [internal] + Co2+ [external] + H2O [internal] -> Co2+ [internal] + ADP [internal] + Phosphate [internal] + 2 H+ [external] | several | - | zntA [b3469] | -
TR0000149 | Co2+ [internal] <-> Co2+ [external] | several | - | corA [b3816] or ybhM [b0787] or hscA [b2526] or pppA [b2972] or ompF [b0929] or phoE [b0241] or ompC [b2215] or dnaK [b0014] or yccA [b0970] | -
TO0000149 | Co2+ [external] -> Co2+ [internal] | several | - | corA [b3816] or mscL [b3291] or zupT [b3040] or ompF [b0929] or yicG [b3646] or lamB [b4036] or yadS [b0157] | -
TI3000017 | ATP [internal] + Co2+ [internal] + H2O [internal] -> H+ [internal] + Co2+ [external] + Phosphate [internal] + ADP [internal] | several | - | (ybbP [b0496] and ybbA [b0495]) or msbA [b0914] | -
TI0000149 | Co2+ [internal] -> Co2+ [external] | several | - | (rcnB [b2107] and rcnA [b2106]) or mscL [b3291] or mscS [b2924] or ompF [b0929] or mscM [b4159] or mscK [b0465] | -
TI1002027 | H+ [internal] + S-Methyl-L-methionine [internal] -> S-Methyl-L-methionine [external] + H+ [external] | several | - | mmuP [b0260] | -
TO0002027 | S-Methyl-L-methionine [external] -> S-Methyl-L-methionine [internal] | several | - | yddG [b1473] | -
TI0002027 | S-Methyl-L-methionine [internal] -> S-Methyl-L-methionine [external] | several | - | ompF [b0929] | -
TO1002027 | S-Methyl-L-methionine [external] + H+ [external] -> H+ [internal] + S-Methyl-L-methionine [internal] | several | - | mmuP [b0260] | -
TR0002027 | S-Methyl-L-methionine [internal] <-> S-Methyl-L-methionine [external] | several | - | ompF [b0929] or phoE [b0241] or ompC [b2215] | -
TO1000307 | Cytosine [external] + H+ [external] -> H+ [internal] + Cytosine [internal] | several | - | codB [b0336] | -
TR1000307 | Cytosine [external] + H+ [external] <-> H+ [internal] + Cytosine [internal] | several | - | rutG [b1006] | -
TI0000307 | Cytosine [internal] -> Cytosine [external] | several | - | ompF [b0929] | -
TR0000307 | Cytosine [internal] <-> Cytosine [external] | several | - | ompF [b0929] or phoE [b0241] or ompC [b2215] | -
TI0001741 | ddca [internal] -> ddca [external] | several | - | ompF [b0929] | -
TO3000869 | ddca [external] + ATP [internal] + H2O [internal] -> ddca [internal] + H+ [internal] + Phosphate [internal] + ADP [internal] | several | - | msbA [b0914] | -
TI3000489 | ddca [internal] + ATP [internal] + H2O [internal] -> ddca [external] + H+ [internal] + Phosphate [internal] + ADP [internal] | several | - | msbA [b0914] or yddA [b1496] | -
TR0001741 | ddca [internal] <-> ddca [external] | several | - | ompF [b0929] or phoE [b0241] or ompC [b2215] | -
TZ5900003 | ddca [external] + ATP [internal] + CoA [internal] -> H+ [internal] + AMP [internal] + Lauroyl-CoA [internal] + PPi [internal] | several | - | fadD [b1805] or fadK [b1701] or aas [b2836] or caiC [b0037] | -
TI2001741 | ddca [internal] + H+ [external] -> ddca [external] + H+ [internal] | several | - | (cusC [b0572] and acrB [b0462] and acrE [b3265]) or emrY [b2367] or emrB [b2686] | -
TO0004461 | Minocycline [external] -> Minocycline [internal] | several | - | lamB [b4036] | -
TI3000845 | ATP [internal] + Minocycline [internal] + H2O [internal] -> H+ [internal] + Phosphate [internal] + ADP [internal] + Minocycline [external] | several | - | (mdlA [b0448] and msbA [b0914]) or (mdlB [b0449] and mdlA [b0448]) | -
TO3001611 | ATP [internal] + Minocycline [external] + H2O [internal] -> H+ [internal] + Phosphate [internal] + ADP [internal] + Minocycline [internal] | several | - | msbA [b0914] | -
TI2004461 | Minocycline [internal] + H+ [external] -> H+ [internal] + Minocycline [external] | several | - | (acrA [b0463] and acrB [b0462]) or (acrD [b2470] and cusC [b0572] and acrE [b3265]) or (mdtB [b2075] and mdtC [b2076]) or (acrA [b0463] and acrF [b3266]) or (cusC [b0572] and acrB [b0462] and acrE [b3265]) or (acrA [b0463] and cusC [b0572] and acrB [b0462]) or (mdtA [b2074] and mdtB [b2075] and mdtC [b2076] and cusC [b0572]) or mdfA [b0842] or bcr [b2182] or mdtM [b4337] or emrB [b2686] or mdtF [b3514] | -
TR0004461 | Minocycline [external] <-> Minocycline [internal] | several | - | ompF [b0929] or ompC [b2215] | -
TR1000359 | indol [external] + H+ [external] <-> H+ [internal] + indol [internal] | several | - | mtr [b3161] or tyrP [b1907] | -
TI0000359 | indol [internal] -> indol [external] | several | - | ompF [b0929] | -
TR0000359 | indol [internal] <-> indol [external] | several | - | ompF [b0929] or phoE [b0241] or ompC [b2215] | -
TR2900228 | Phosphate [internal] + Glycerol-3-phosphate [external] <-> Glycerol-3-phosphate [internal] + Phosphate [external] | several | - | glpT [b2240] or uhpT [b3666] | -
TI0000080 | Glycerol-3-phosphate [internal] -> Glycerol-3-phosphate [external] | several | - | ompF [b0929] | -
TR0000080 | Glycerol-3-phosphate [internal] <-> Glycerol-3-phosphate [external] | several | - | ompF [b0929] or phoE [b0241] or ompC [b2215] | -
TO3002006 | ATP [internal] + H2O [internal] + Glycerol-3-phosphate [external] -> H+ [internal] + Glycerol-3-phosphate [internal] + ADP [internal] + Phosphate [internal] | several | - | ugpC [b3450] and ugpE [b3451] and ugpA [b3452] and ugpB [b3453] | -
TI0000403 | D-Mannonate [internal] -> D-Mannonate [external] | several | - | ompF [b0929] | -
TO1000403 | D-Mannonate [external] + H+ [external] -> H+ [internal] + D-Mannonate [internal] | several | - | ygbN [b2740] | -
TR0000403 | D-Mannonate [internal] <-> D-Mannonate [external] | several | - | ompF [b0929] or phoE [b0241] or ompC [b2215] | -
TO1000314 | D-Mannitol [external] + H+ [external] -> D-Mannitol [internal] + H+ [internal] | several | - | yihP [b3877] | -
TI0000314 | D-Mannitol [internal] -> D-Mannitol [external] | several | - | ompF [b0929] | -
TZ4900004 | D-Mannitol [external] + Phosphoenolpyruvate [internal] -> Pyruvate [internal] + D-mannitol-1-phosphate [internal] | several | - | (srlA [b2702] and srlE [b2703] and srlB [b2704] and ptsH [b2415] and ptsI [b2416]) or (cmtA [b2933] and cmtB [b2934] and ptsH [b2415] and ptsI [b2416]) or (manX [b1817] and manY [b1818] and manZ [b1819] and ptsH [b2415] and ptsI [b2416]) or (mtlA [b3599] and ptsH [b2415] and ptsI [b2416]) or (ptsG [b1101] and ptsH [b2415] and ptsI [b2416]) | -
TI0000491 | D-mannitol-1-phosphate [internal] -> D-mannitol-1-phosphate [external] | several | - | ompF [b0929] | -
TR0000491 | D-mannitol-1-phosphate [internal] <-> D-mannitol-1-phosphate [external] | several | - | ompF [b0929] or phoE [b0241] or ompC [b2215] | -
TR0000314 | D-Mannitol [external] <-> D-Mannitol [internal] | several | - | glpF [b3927] or ompF [b0929] or phoE [b0241] or ompC [b2215] | -
TO1100314 | D-Mannitol [external] + Na+ [external] -> D-Mannitol [internal] + Na+ [internal] | several | - | yihP [b3877] or yidK [b3679] | -
TO0000314 | D-Mannitol [external] -> D-Mannitol [internal] | several | - | ompF [b0929] | -
TO3000292 | D-Mannitol [external] + ATP [internal] + H2O [internal] -> D-Mannitol [internal] + H+ [internal] + Phosphate [internal] + ADP [internal] | several | - | (ytfT [b4230] and ytfR [b4485] and yjfF [b4231] and ytfQ [b4227]) or (yphE [b2547] and yphF [b2548] and yphD [b2546]) | -
TO1000311 | Guanosine [external] + H+ [external] -> H+ [internal] + Guanosine [internal] | several | - | nupX [b2161] or nupC [b2393] | -
TR1000311 | H+ [internal] + Guanosine [external] <-> Guanosine [internal] + H+ [external] | several | - | nupC [b2393] | -
TI0000311 | Guanosine [internal] -> Guanosine [external] | several | - | yegT [b2098] or xapB [b2406] or nupG [b2964] | -
TR0000311 | Guanosine [external] <-> Guanosine [internal] | several | - | yfeN [b2408] | -
TI2000311 | Guanosine [internal] + H+ [external] -> H+ [internal] + Guanosine [external] | several | - | nepI [b3662] | -
TO1100311 | Guanosine [external] + Na+ [external] -> Guanosine [internal] + Na+ [internal] | several | - | nupX [b2161] | -
TR1100311 | Guanosine [external] + Na+ [external] <-> Guanosine [internal] + Na+ [internal] | several | - | nupC [b2393] | -
TO0000311 | Guanosine [external] -> Guanosine [internal] | several | - | yegT [b2098] or xapB [b2406] or nupG [b2964] or tsx [b0411] | -
TO1100129 | Na+ [external] + L-Proline [external] -> Na+ [internal] + L-Proline [internal] | several | - | actP [b4067] or proP [b4111] or putP [b1015] | -
TR0000129 | L-Proline [internal] <-> L-Proline [external] | several | - | ompF [b0929] or phoE [b0241] or ompC [b2215] | -
TR2000129 | L-Proline [internal] + H+ [external] <-> H+ [internal] + L-Proline [external] | several | - | yahN [b0328] | -
TO3001318 | ATP [internal] + L-Proline [external] + H2O [internal] -> H+ [internal] + ADP [internal] + Phosphate [internal] + L-Proline [internal] | several | - | proX [b2679] and proV [b2677] and proW [b2678] | -
TR1000129 | L-Proline [external] + H+ [external] <-> H+ [internal] + L-Proline [internal] | several | - | proY [b0402] or cycA [b4208] or pheP [b0576] or ansP [b1453] or aroP [b0112] or thrP [b3795] | -
TI0000129 | L-Proline [internal] -> L-Proline [external] | several | - | yedA [b1959] or ompF [b0929] or lysO [b0874] or ychE [b1242] or yddG [b1473] | -
TO1000129 | L-Proline [external] + H+ [external] -> H+ [internal] + L-Proline [internal] | several | - | proP [b4111] or cyuP [b3110] or proY [b0402] or mmuP [b0260] or yqeG [b2845] or yhjV [b3539] or pheP [b0576] or lysP [b2156] or ybaT [b0486] or gabP [b2663] or aroP [b0112] | -
TI2000129 | L-Proline [internal] + H+ [external] -> H+ [internal] + L-Proline [external] | several | - | rhtC [b3823] | -
TO1100121 | L-Inositol [external] + Na+ [external] -> Na+ [internal] + L-Inositol [internal] | several | - | galP [b2943] or araE [b2841] | -
TR0000121 | L-Inositol [internal] <-> L-Inositol [external] | several | - | ompF [b0929] or phoE [b0241] or ompC [b2215] | -
TO1000121 | L-Inositol [external] + H+ [external] -> H+ [internal] + L-Inositol [internal] | several | - | galP [b2943] or araE [b2841] | -
TI1100121 | Na+ [internal] + L-Inositol [internal] -> L-Inositol [external] + Na+ [external] | several | - | galP [b2943] or araE [b2841] | -
TI1000121 | H+ [internal] + L-Inositol [internal] -> L-Inositol [external] + H+ [external] | several | - | galP [b2943] or araE [b2841] | -
TI0000121 | L-Inositol [internal] -> L-Inositol [external] | several | - | ompF [b0929] | -
TR1001217 | H+ [internal] + Xanthosine [external] <-> Xanthosine [internal] + H+ [external] | several | - | nupC [b2393] | -
TI0001217 | Xanthosine [internal] -> Xanthosine [external] | several | - | xapB [b2406] or nupG [b2964] | -
TO1001217 | Xanthosine [external] + H+ [external] -> H+ [internal] + Xanthosine [internal] | several | - | nupX [b2161] or nupC [b2393] | -
TI2001217 | Xanthosine [internal] + H+ [external] -> H+ [internal] + Xanthosine [external] | several | - | nepI [b3662] | -
TO1101217 | Xanthosine [external] + Na+ [external] -> Xanthosine [internal] + Na+ [internal] | several | - | nupX [b2161] | -
TR0001217 | Xanthosine [external] <-> Xanthosine [internal] | several | - | yfeN [b2408] | -
TR1101217 | Xanthosine [external] + Na+ [external] <-> Xanthosine [internal] + Na+ [internal] | several | - | nupC [b2393] | -
TO0001217 | Xanthosine [external] -> Xanthosine [internal] | several | - | yegT [b2098] or xapB [b2406] or nupG [b2964] or tsx [b0411] | -
TR1100184 | Thymidine [external] + Na+ [external] <-> Thymidine [internal] + Na+ [internal] | several | - | nupC [b2393] | -
TR0000184 | Thymidine [external] <-> Thymidine [internal] | several | - | yfeN [b2408] | -
TR1000184 | Thymidine [external] + H+ [internal] <-> Thymidine [internal] + H+ [external] | several | - | nupC [b2393] | -
TI0000184 | Thymidine [internal] -> Thymidine [external] | several | - | yegT [b2098] or xapB [b2406] or nupG [b2964] | -
TO1100184 | Thymidine [external] + Na+ [external] -> Thymidine [internal] + Na+ [internal] | several | - | nupX [b2161] | -
TO1000184 | Thymidine [external] + H+ [external] -> H+ [internal] + Thymidine [internal] | several | - | nupX [b2161] or nupC [b2393] | -
TO0000184 | Thymidine [external] -> Thymidine [internal] | several | - | yegT [b2098] or xapB [b2406] or nupG [b2964] or tsx [b0411] | -
TI2004095 | Fusidic acid [internal] + H+ [external] -> Fusidic acid [external] + H+ [internal] | several | - | (acrA [b0463] and cusC [b0572] and acrB [b0462]) or (acrA [b0463] and acrF [b3266]) | -
TR0004095 | Fusidic acid [external] <-> Fusidic acid [internal] | several | - | ompF [b0929] or ompC [b2215] | -
TI3000996 | ATP [internal] + H2O [internal] + Fusidic acid [internal] -> H+ [internal] + Fusidic acid [external] + Phosphate [internal] + ADP [internal] | several | - | msbA [b0914] | -
TO0004095 | Fusidic acid [external] -> Fusidic acid [internal] | several | - | lamB [b4036] | -
TO3001766 | Fusidic acid [external] + ATP [internal] + H2O [internal] -> H+ [internal] + ADP [internal] + Phosphate [internal] + Fusidic acid [internal] | several | - | msbA [b0914] | -
TR1100182 | Adenosine [external] + Na+ [external] <-> Adenosine [internal] + Na+ [internal] | several | - | nupC [b2393] | -
TR0000182 | Adenosine [external] <-> Adenosine [internal] | several | - | yfeN [b2408] | -
TR1000182 | H+ [internal] + Adenosine [external] <-> Adenosine [internal] + H+ [external] | several | - | nupC [b2393] | -
TI2000182 | Adenosine [internal] + H+ [external] -> H+ [internal] + Adenosine [external] | several | - | nepI [b3662] | -
TO1100182 | Adenosine [external] + Na+ [external] -> Adenosine [internal] + Na+ [internal] | several | - | nupX [b2161] | -
TI0000182 | Adenosine [internal] -> Adenosine [external] | several | - | yegT [b2098] or xapB [b2406] or nupG [b2964] | -
TO1000182 | Adenosine [external] + H+ [external] -> H+ [internal] + Adenosine [internal] | several | - | nupX [b2161] or nupC [b2393] | -
TO0000182 | Adenosine [external] -> Adenosine [internal] | several | - | yegT [b2098] or xapB [b2406] or nupG [b2964] or tsx [b0411] | -
TR1100180 | Na+ [external] + Oxalate [external] <-> Na+ [internal] + Oxalate [internal] | several | - | dctA [b3528] | -
TI1100180 | Na+ [internal] + Oxalate [internal] -> Na+ [external] + Oxalate [external] | several | - | yhjX [b3547] | -
TO1100180 | Na+ [external] + Oxalate [external] -> Na+ [internal] + Oxalate [internal] | several | - | kgtP [b2587] | -
TR0000180 | Oxalate [internal] <-> Oxalate [external] | several | - | ompF [b0929] or phoE [b0241] or ompC [b2215] | -
TR1000180 | Oxalate [external] + H+ [external] <-> H+ [internal] + Oxalate [internal] | several | - | dctA [b3528] | -
TI1000180 | H+ [internal] + Oxalate [internal] -> Oxalate [external] + H+ [external] | several | - | yhjX [b3547] | -
TO1000180 | Oxalate [external] + H+ [external] -> H+ [internal] + Oxalate [internal] | several | - | kgtP [b2587] | -
TI0000180 | Oxalate [internal] -> Oxalate [external] | several | - | ompF [b0929] | -
TR1000367 | H+ [internal] + Cytidine [external] <-> Cytidine [internal] + H+ [external] | several | - | nupC [b2393] | -
TI0000367 | Cytidine [internal] -> Cytidine [external] | several | - | yegT [b2098] or xapB [b2406] or nupG [b2964] | -
TO1000367 | Cytidine [external] + H+ [external] -> H+ [internal] + Cytidine [internal] | several | - | nupX [b2161] or nupC [b2393] | -
TR0000367 | Cytidine [external] <-> Cytidine [internal] | several | - | yfeN [b2408] | -
TR1100367 | Na+ [external] + Cytidine [external] <-> Na+ [internal] + Cytidine [internal] | several | - | nupC [b2393] | -
TO1100367 | Na+ [external] + Cytidine [external] -> Na+ [internal] + Cytidine [internal] | several | - | nupX [b2161] | -
TO0000367 | Cytidine [external] -> Cytidine [internal] | several | - | yegT [b2098] or xapB [b2406] or nupG [b2964] or tsx [b0411] | -
TO1000300 | Urate [external] + H+ [external] -> H+ [internal] + Urate [internal] | several | - | uacT [b2888] | -
TI1000300 | H+ [internal] + Urate [internal] -> Urate [external] + H+ [external] | several | - | uacT [b2888] | -
TI2000536 | Oleate [internal] + H+ [external] -> H+ [internal] + Oleate [external] | several | - | (cusC [b0572] and acrB [b0462] and acrE [b3265]) or emrY [b2367] or emrB [b2686] | -
TO0000536 | Oleate [external] -> Oleate [internal] | several | - | fadL [b2344] | -
TI3000504 | ATP [internal] + Oleate [internal] + H2O [internal] -> H+ [internal] + Oleate [external] + Phosphate [internal] + ADP [internal] | several | - | msbA [b0914] or yddA [b1496] | -
TO3000884 | ATP [internal] + Oleate [external] + H2O [internal] -> H+ [internal] + Phosphate [internal] + ADP [internal] + Oleate [internal] | several | - | msbA [b0914] | -
TO0015574 | tungstate [external] -> tungstate [internal] | several | - | mscL [b3291] or ompF [b0929] or phoE [b0241] or ompC [b2215] or yicG [b3646] or lamB [b4036] or nanC [b4311] or yadS [b0157] | -
TZ2900094 | 2 tungstate [internal] + H+ [external] -> H+ [internal] + 2 tungstate [external] | several | - | clcA [b0155] | -
TO1115574 | Na+ [external] + tungstate [external] -> Na+ [internal] + tungstate [internal] | several | - | yfbS [b2292] | -
TI0015574 | tungstate [internal] -> tungstate [external] | several | - | mscL [b3291] or mscS [b2924] or ompF [b0929] or mscM [b4159] or mscK [b0465] | -
TO1015574 | tungstate [external] + H+ [external] -> H+ [internal] + tungstate [internal] | several | - | yfbS [b2292] | -
TR0015574 | tungstate [internal] <-> tungstate [external] | several | - | hscA [b2526] or ompA [b0957] or yneE [b1520] or ompF [b0929] or phoE [b0241] or ompC [b2215] or dnaK [b0014] | -
TO1100179 | Na+ [external] + Maltose [external] -> Na+ [internal] + Maltose [internal] | several | - | yihP [b3877] or yidK [b3679] | -
TI1100179 | Na+ [internal] + Maltose [internal] -> Na+ [external] + Maltose [external] | several | - | lacY [b0343] | -
TR0000179 | Maltose [internal] <-> Maltose [external] | several | - | glpF [b3927] or ompF [b0929] or phoE [b0241] or ompC [b2215] | -
TO0000179 | Maltose [external] -> Maltose [internal] | several | - | ompF [b0929] or lamB [b4036] or nanC [b4311] | -
TI2000179 | Maltose [internal] + H+ [external] -> H+ [internal] + Maltose [external] | several | - | setA [b0070] | -
TZ4900009 | Phosphoenolpyruvate [internal] + Maltose [external] -> Pyruvate [internal] + maltose-6-phosphate [internal] | several | - | (manX [b1817] and manY [b1818] and manZ [b1819] and ptsH [b2415] and ptsI [b2416]) or (malX [b1621] and ptsH [b2415] and ptsI [b2416]) or (ptsG [b1101] and ptsH [b2415] and ptsI [b2416]) | -
TO3000052 | ATP [internal] + Maltose [external] + H2O [internal] -> H+ [internal] + Phosphate [internal] + ADP [internal] + Maltose [internal] | several | - | (ytfT [b4230] and ytfR [b4485] and yjfF [b4231] and ytfQ [b4227]) or (yphE [b2547] and yphF [b2548] and yphD [b2546]) or (malG [b4032] and malE [b4034] and malF [b4033] and malK [b4035]) | -
TI1000179 | H+ [internal] + Maltose [internal] -> Maltose [external] + H+ [external] | several | - | lacY [b0343] | -
TO1000179 | Maltose [external] + H+ [external] -> H+ [internal] + Maltose [internal] | several | - | yihP [b3877] | -
TI0000179 | Maltose [internal] -> Maltose [external] | several | - | ompF [b0929] | -
TZ3100004 | H+ [internal] + ATP [internal] + Mg [external] + H2O [internal] -> Phosphate [internal] + ADP [internal] + 2 H+ [external] + Mg [internal] | several | - | mgtA [b4242] | -
TI0000254 | Mg [internal] -> Mg [external] | several | - | yfjD [b4461] or mscL [b3291] or mscS [b2924] or ompF [b0929] or mscM [b4159] or mscK [b0465] | -
TR0000254 | Mg [internal] <-> Mg [external] | several | - | corA [b3816] or ybhM [b0787] or hscA [b2526] or pppA [b2972] or ompF [b0929] or phoE [b0241] or ompC [b2215] or dnaK [b0014] or yccA [b0970] | -
TO3001999 | ATP [internal] + Mg [external] + H2O [internal] -> H+ [internal] + ADP [internal] + Phosphate [internal] + Mg [internal] | several | - | mgtA [b4242] | -
TI3000019 | ATP [internal] + H2O [internal] + Mg [internal] -> H+ [internal] + Mg [external] + ADP [internal] + Phosphate [internal] | several | - | (ybbP [b0496] and ybbA [b0495]) or mgtA [b4242] | -
TO0000254 | Mg [external] -> Mg [internal] | several | - | atpI [b3739] or corA [b3816] or mscL [b3291] or ompF [b0929] or yicG [b3646] or lamB [b4036] or yadS [b0157] | -
TO0000076 | Sucrose [external] -> Sucrose [internal] | several | - | nanC [b4311] | -
TI0000076 | Sucrose [internal] -> Sucrose [external] | several | - | ompF [b0929] | -
TR0000076 | Sucrose [internal] <-> Sucrose [external] | several | - | ompF [b0929] or phoE [b0241] or ompC [b2215] | -
TI1100076 | Sucrose [internal] + Na+ [internal] -> Sucrose [external] + Na+ [external] | several | - | lacY [b0343] | -
TI1000076 | H+ [internal] + Sucrose [internal] -> Sucrose [external] + H+ [external] | several | - | lacY [b0343] | -
TR2001911 | Abrine [internal] + H+ [external] <-> H+ [internal] + Abrine [external] | several | - | yahN [b0328] | -
TO1001911 | H+ [external] + Abrine [external] -> Abrine [internal] + H+ [internal] | several | - | cyuP [b3110] or yqeG [b2845] or yhjV [b3539] or ybaT [b0486] | -
TI0001911 | Abrine [internal] -> Abrine [external] | several | - | yedA [b1959] or ychE [b1242] | -
TI2001911 | Abrine [internal] + H+ [external] -> H+ [internal] + Abrine [external] | several | - | rhtC [b3823] | -
TI0000467 | 3-Sulfinoalanine [internal] -> 3-Sulfinoalanine [external] | several | - | yedA [b1959] or ompF [b0929] or ychE [b1242] | -
TR0000467 | 3-Sulfinoalanine [internal] <-> 3-Sulfinoalanine [external] | several | - | ompF [b0929] or phoE [b0241] or ompC [b2215] | -
TR2000467 | 3-Sulfinoalanine [internal] + H+ [external] <-> H+ [internal] + 3-Sulfinoalanine [external] | several | - | yahN [b0328] | -
TO1000467 | H+ [external] + 3-Sulfinoalanine [external] -> H+ [internal] + 3-Sulfinoalanine [internal] | several | - | cyuP [b3110] or yqeG [b2845] or yhjV [b3539] or ybaT [b0486] | -
TI2000467 | 3-Sulfinoalanine [internal] + H+ [external] -> H+ [internal] + 3-Sulfinoalanine [external] | several | - | rhtC [b3823] | -
TZ3100000 | H+ [internal] + ATP [internal] + H2O [internal] + Cd2+ [external] -> Cd2+ [internal] + ADP [internal] + Phosphate [internal] + 2 H+ [external] | several | - | zntA [b3469] | -
TZ2900070 | Cd2+ [internal] + H+ [external] + K+ [external] -> H+ [internal] + K+ [internal] + Cd2+ [external] | several | - | fieF [b3915] or zitB [b0752] | -
TR0001012 | Cd2+ [internal] <-> Cd2+ [external] | several | - | ybhM [b0787] or hscA [b2526] or pppA [b2972] or ompF [b0929] or phoE [b0241] or ompC [b2215] or dnaK [b0014] or yccA [b0970] | -
TO0001012 | Cd2+ [external] -> Cd2+ [internal] | several | - | mscL [b3291] or zupT [b3040] or ompF [b0929] or yicG [b3646] or lamB [b4036] or yadS [b0157] | -
TI3000015 | Cd2+ [internal] + ATP [internal] + H2O [internal] -> H+ [internal] + ADP [internal] + Phosphate [internal] + Cd2+ [external] | several | - | (ybbP [b0496] and ybbA [b0495]) or zntA [b3469] | -
TI2001012 | Cd2+ [internal] + H+ [external] -> H+ [internal] + Cd2+ [external] | several | - | fieF [b3915] or zntA [b3469] or zitB [b0752] | -
TI0001012 | Cd2+ [internal] -> Cd2+ [external] | several | - | mscL [b3291] or mscS [b2924] or ompF [b0929] or mscM [b4159] or mscK [b0465] or zntB [b1342] | -
TZ3100001 | H+ [internal] + Ca2+ [external] + ATP [internal] + H2O [internal] -> Ca2+ [internal] + ADP [internal] + Phosphate [internal] + 2 H+ [external] | several | - | mgtA [b4242] | -
TZ2900001 | Ca2+ [internal] + Na+ [external] <-> Ca2+ [external] + Na+ [internal] | several | - | yrbG [b3196] | -
TO0000063 | Ca2+ [external] -> Ca2+ [internal] | several | - | atpI [b3739] or mscL [b3291] or ompF [b0929] or yicG [b3646] or lamB [b4036] or yadS [b0157] | -
TZ2900000 | Ca2+ [internal] + H+ [external] <-> H+ [internal] + Ca2+ [external] | several | - | yrbG [b3196] | -
TR0000063 | Ca2+ [external] <-> Ca2+ [internal] | several | - | ybhM [b0787] or hscA [b2526] or pppA [b2972] or ompF [b0929] or phoE [b0241] or ompC [b2215] or dnaK [b0014] or yccA [b0970] | -
TZ2900011 | Ca2+ [internal] + H+ [external] -> H+ [internal] + Ca2+ [external] | several | - | chaA [b1216] | -
TZ2900016 | Ca2+ [internal] + Na+ [external] -> Ca2+ [external] + Na+ [internal] | several | - | chaA [b1216] | -
TI0000063 | Ca2+ [internal] -> Ca2+ [external] | several | - | mscL [b3291] or mscS [b2924] or ompF [b0929] or mscM [b4159] or mscK [b0465] | -
TI3000014 | ATP [internal] + Ca2+ [internal] + H2O [internal] -> H+ [internal] + Ca2+ [external] + Phosphate [internal] + ADP [internal] | several | - | ybbP [b0496] and ybbA [b0495] | -
TO1000731 | H+ [external] + Ala-Ala [external] -> H+ [internal] + Ala-Ala [internal] | several | - | dtpA [b1634] or dtpD [b0709] or dtpB [b3496] | -
TI3000267 | ATP [internal] + Ala-Ala [internal] + H2O [internal] -> H+ [internal] + Phosphate [internal] + ADP [internal] + Ala-Ala [external] | several | - | (yejF [b2180] and yejA [b2177] and yejB [b2178] and yejE [b2179]) or (mdlB [b0449] and mdlA [b0448]) or msbA [b0914] | -
TO0000731 | Ala-Ala [external] -> Ala-Ala [internal] | several | - | ompF [b0929] or btsT [b4354] or cstA [b0598] or ampG [b0433] | -
TI2000731 | Ala-Ala [internal] + H+ [external] -> H+ [internal] + Ala-Ala [external] | several | - | ydeE [b1534] | -
TO3000727 | ATP [internal] + H2O [internal] + Ala-Ala [external] -> H+ [internal] + Phosphate [internal] + ADP [internal] + Ala-Ala [internal] | several | - | (sapC [b1292] and sapB [b1293] and sapA [b1294] and sapF [b1290] and sapD [b1291]) or (oppC [b1245] and oppD [b1246] and oppF [b1247] and oppA [b1243] and oppB [b1244]) or (ygiS [b3020] and mppA [b1329] and oppC [b1245] and oppD [b1246] and oppF [b1247] and oppA [b1243] and oppB [b1244]) or (sapF [b1290] and oppC [b1245] and oppD [b1246] and oppA [b1243] and oppB [b1244]) or (sapA [b1294] and dppA [b3544] and dppF [b3540] and gsiB [b0830] and dppD [b3541] and dppC [b3542] and dppB [b3543]) or (ddpA [b1487] and ddpF [b1483] and ddpD [b1484] and ddpC [b1485] and ddpB [b1486]) or (yejF [b2180] and yejA [b2177] and yejB [b2178] and yejE [b2179]) or (ygiS [b3020] and oppC [b1245]) or mdlB [b0449] or msbA [b0914] | -
TR1000731 | H+ [external] + Ala-Ala [external] <-> H+ [internal] + Ala-Ala [internal] | several | - | dtpC [b4130] or dtpD [b0709] | -
TO0000069 | L-Tyrosine [external] -> L-Tyrosine [internal] | several | - | yddG [b1473] | -
TI2000069 | H+ [external] + L-Tyrosine [internal] -> H+ [internal] + L-Tyrosine [external] | several | - | rhtC [b3823] | -
TR1000069 | H+ [external] + L-Tyrosine [external] <-> H+ [internal] + L-Tyrosine [internal] | several | - | proY [b0402] or cycA [b4208] or pheP [b0576] or ansP [b1453] or gabP [b2663] or aroP [b0112] | -
TI0000069 | L-Tyrosine [internal] -> L-Tyrosine [external] | several | - | yedA [b1959] or ompF [b0929] or lysO [b0874] or ychE [b1242] or yddG [b1473] | -
TR0000069 | L-Tyrosine [internal] <-> L-Tyrosine [external] | several | - | ompF [b0929] or phoE [b0241] or ompC [b2215] | -
TO1000069 | H+ [external] + L-Tyrosine [external] -> H+ [internal] + L-Tyrosine [internal] | several | - | cyuP [b3110] or yqeG [b2845] or yhjV [b3539] or tyrP [b1907] or ybaT [b0486] or gabP [b2663] | -
TR2000069 | H+ [external] + L-Tyrosine [internal] <-> H+ [internal] + L-Tyrosine [external] | several | - | yahN [b0328] | -
TO3001080 | ATP [internal] + H2O [internal] + L-Tyrosine [external] -> H+ [internal] + Phosphate [internal] + ADP [internal] + L-Tyrosine [internal] | several | - | livJ [b3460] and livM [b3456] and livH [b3457] and livK [b3458] and livF [b3454] and livG [b3455] | -
TO1100185 | D-Arabinose [external] + Na+ [external] -> D-Arabinose [internal] + Na+ [internal] | several | - | galP [b2943] or araE [b2841] or yihP [b3877] or yidK [b3679] | -
TI1100185 | D-Arabinose [internal] + Na+ [internal] -> D-Arabinose [external] + Na+ [external] | several | - | mhpT [b0353] or kgtP [b2587] | -
TR1000185 | D-Arabinose [external] + H+ [external] <-> D-Arabinose [internal] + H+ [internal] | several | - | fucP [b2801] | -
TI1000185 | D-Arabinose [internal] + H+ [internal] -> D-Arabinose [external] + H+ [external] | several | - | mhpT [b0353] or kgtP [b2587] | -
TO3000184 | ATP [internal] + D-Arabinose [external] + H2O [internal] -> D-Arabinose [internal] + H+ [internal] + ADP [internal] + Phosphate [internal] | several | - | (xylF [b3566] and xylG [b3567] and xylH [b3568]) or (ytfT [b4230] and ytfR [b4485] and yjfF [b4231] and ytfQ [b4227]) or (yphE [b2547] and yphF [b2548] and yphD [b2546]) or (araH [b4460] and araG [b1900] and araF [b1901]) | -
TI2000185 | D-Arabinose [internal] + H+ [external] -> H+ [internal] + D-Arabinose [external] | several | - | ydeA [b1528] or setC [b3659] or ydhP [b1657] or setB [b2170] or hsrA [b3754] or araJ [b0396] or ydeE [b1534] or mdtD [b2077] or punC [b1660] | -
TO1000185 | D-Arabinose [external] + H+ [external] -> D-Arabinose [internal] + H+ [internal] | several | - | galP [b2943] or araE [b2841] or yihP [b3877] | -
TI0000185 | D-Arabinose [internal] -> D-Arabinose [external] | several | - | yhhS [b3473] or entS [b0591] or yfcJ [b2322] or ynfM [b1596] | -
TO0000066 | L-Phenylalanine [external] -> L-Phenylalanine [internal] | several | - | yddG [b1473] | -
TI2000066 | L-Phenylalanine [internal] + H+ [external] -> H+ [internal] + L-Phenylalanine [external] | several | - | rhtC [b3823] | -
TR1000066 | H+ [external] + L-Phenylalanine [external] <-> H+ [internal] + L-Phenylalanine [internal] | several | - | proY [b0402] or cycA [b4208] or pheP [b0576] or ansP [b1453] or gabP [b2663] or aroP [b0112] or thrP [b3795] | -
TI0000066 | L-Phenylalanine [internal] -> L-Phenylalanine [external] | several | - | yedA [b1959] or ompF [b0929] or lysO [b0874] or ychE [b1242] or yddG [b1473] | -
TR0000066 | L-Phenylalanine [internal] <-> L-Phenylalanine [external] | several | - | ompF [b0929] or phoE [b0241] or ompC [b2215] | -
TO1000066 | H+ [external] + L-Phenylalanine [external] -> H+ [internal] + L-Phenylalanine [internal] | several | - | cyuP [b3110] or yqeG [b2845] or yhjV [b3539] or ybaT [b0486] or gabP [b2663] | -
TR2000066 | L-Phenylalanine [internal] + H+ [external] <-> H+ [internal] + L-Phenylalanine [external] | several | - | yahN [b0328] | -
TO3001077 | ATP [internal] + H2O [internal] + L-Phenylalanine [external] -> H+ [internal] + L-Phenylalanine [internal] + Phosphate [internal] + ADP [internal] | several | - | livJ [b3460] and livM [b3456] and livH [b3457] and livK [b3458] and livF [b3454] and livG [b3455] | -
TO0000065 | L-Tryptophan [external] -> L-Tryptophan [internal] | several | - | tnaB [b3709] or yddG [b1473] | -
TI2000065 | L-Tryptophan [internal] + H+ [external] -> L-Tryptophan [external] + H+ [internal] | several | - | rhtC [b3823] | -
TR1000065 | L-Tryptophan [external] + H+ [external] <-> H+ [internal] + L-Tryptophan [internal] | several | - | proY [b0402] or cycA [b4208] or mtr [b3161] or tyrP [b1907] or pheP [b0576] or ansP [b1453] or gabP [b2663] or aroP [b0112] | -
TI0000065 | L-Tryptophan [internal] -> L-Tryptophan [external] | several | - | yedA [b1959] or ompF [b0929] or lysO [b0874] or ychE [b1242] or yddG [b1473] | -
TR0000065 | L-Tryptophan [internal] <-> L-Tryptophan [external] | several | - | ompF [b0929] or phoE [b0241] or ompC [b2215] | -
TO1000065 | L-Tryptophan [external] + H+ [external] -> H+ [internal] + L-Tryptophan [internal] | several | - | cyuP [b3110] or yqeG [b2845] or yhjV [b3539] or ybaT [b0486] or gabP [b2663] | -
TR2000065 | L-Tryptophan [internal] + H+ [external] <-> L-Tryptophan [external] + H+ [internal] | several | - | yahN [b0328] | -
TI2000550 | D-Serine [internal] + H+ [external] -> H+ [internal] + D-Serine [external] | several | - | rhtC [b3823] | -
TR0000550 | D-Serine [internal] <-> D-Serine [external] | several | - | ompF [b0929] or phoE [b0241] or ompC [b2215] | -
TO0000550 | D-Serine [external] -> D-Serine [internal] | several | - | yddG [b1473] | -
TR2000550 | D-Serine [internal] + H+ [external] <-> H+ [internal] + D-Serine [external] | several | - | yahN [b0328] | -
TO1000550 | D-Serine [external] + H+ [external] -> H+ [internal] + D-Serine [internal] | several | - | cyuP [b3110] or cycA [b4208] or yqeG [b2845] or yhjV [b3539] or dsdX [b2365] or ybaT [b0486] | -
TR1000550 | D-Serine [external] + H+ [external] <-> H+ [internal] + D-Serine [internal] | several | - | cycA [b4208] or ansP [b1453] or aroP [b0112] | -
TI0000550 | D-Serine [internal] -> D-Serine [external] | several | - | yedA [b1959] or ompF [b0929] or ychE [b1242] or yddG [b1473] | -
TR0000516 | meso-2,6-Diaminopimelate [internal] <-> meso-2,6-Diaminopimelate [external] | several | - | ompF [b0929] or phoE [b0241] or ompC [b2215] | -
TR2000516 | meso-2,6-Diaminopimelate [internal] + H+ [external] <-> meso-2,6-Diaminopimelate [external] + H+ [internal] | several | - | yahN [b0328] | -
TO3001379 | meso-2,6-Diaminopimelate [external] + ATP [internal] + H2O [internal] -> H+ [internal] + meso-2,6-Diaminopimelate [internal] + Phosphate [internal] + ADP [internal] | several | - | tcyJ [b1920] and tcyN [b1917] and tcyL [b1918] | -
TI2000516 | meso-2,6-Diaminopimelate [internal] + H+ [external] -> meso-2,6-Diaminopimelate [external] + H+ [internal] | several | - | rhtC [b3823] | -
TO1000516 | meso-2,6-Diaminopimelate [external] + H+ [external] -> H+ [internal] + meso-2,6-Diaminopimelate [internal] | several | - | cyuP [b3110] or yqeG [b2845] or yhjV [b3539] or ybaT [b0486] | -
TR1000516 | meso-2,6-Diaminopimelate [external] + H+ [external] <-> H+ [internal] + meso-2,6-Diaminopimelate [internal] | several | - | ansP [b1453] | -
TI0000516 | meso-2,6-Diaminopimelate [internal] -> meso-2,6-Diaminopimelate [external] | several | - | yedA [b1959] or ompF [b0929] or lysO [b0874] or ychE [b1242] or yddG [b1473] | -
TO1100157 | Na+ [external] + Glycerone [external] -> Glycerone [internal] + Na+ [internal] | several | - | yihP [b3877] or yidK [b3679] | -
TR0000157 | Glycerone [internal] <-> Glycerone [external] | several | - | ompF [b0929] or phoE [b0241] or ompC [b2215] | -
TO1000157 | Glycerone [external] + H+ [external] -> H+ [internal] + Glycerone [internal] | several | - | yihP [b3877] | -
TI0000157 | Glycerone [internal] -> Glycerone [external] | several | - | ompF [b0929] | -
TO3000205 | ATP [internal] + Glycerone [external] + H2O [internal] -> H+ [internal] + ADP [internal] + Glycerone [internal] + Phosphate [internal] | several | - | (ytfT [b4230] and ytfR [b4485] and yjfF [b4231] and ytfQ [b4227]) or (yphE [b2547] and yphF [b2548] and yphD [b2546]) | -
TO0000099 | Cl- [external] -> Cl- [internal] | several | - | mscL [b3291] or ompF [b0929] or phoE [b0241] or ompC [b2215] or yicG [b3646] or lamB [b4036] or nanC [b4311] or yadS [b0157] | -
TZ2900008 | H+ [external] + 2 Cl- [internal] <-> 2 Cl- [external] + H+ [internal] | several | - | clcB [b1592] or yfeO [b2389] or clcA [b0155] | -
TO1900004 | Cl- [external] + H+ [external] -> H+ [internal] + Cl- [internal] | several | - | yfbS [b2292] | -
TI0000099 | Cl- [internal] -> Cl- [external] | several | - | crcB [b0624] or mscL [b3291] or mscS [b2924] or ompF [b0929] or mscM [b4159] or mscK [b0465] | -
TO1900011 | Cl- [external] + Na+ [external] -> Na+ [internal] + Cl- [internal] | several | - | yfbS [b2292] | -
TR0000099 | Cl- [internal] <-> Cl- [external] | several | - | sspA [b3229] or hscA [b2526] or ompA [b0957] or yfbK [b2270] or yneE [b1520] or ompF [b0929] or phoE [b0241] or ompC [b2215] or dnaK [b0014] | -
TZ2900119 | 2 Cl- [external] + H+ [internal] -> H+ [external] + 2 Cl- [internal] | several | - | clcA [b0155] | -
TZ2900109 | H+ [external] + 2 Cl- [internal] -> 2 Cl- [external] + H+ [internal] | several | - | clcA [b0155] | -
TO1100150 | HCN [external] + Na+ [external] -> HCN [internal] + Na+ [internal] | several | - | yfbS [b2292] | -
TR0000150 | HCN [internal] <-> HCN [external] | several | - | hscA [b2526] or ompA [b0957] or yneE [b1520] or ompF [b0929] or phoE [b0241] or ompC [b2215] or dnaK [b0014] | -
TO0000150 | HCN [external] -> HCN [internal] | several | - | mscL [b3291] or ompF [b0929] or phoE [b0241] or ompC [b2215] or yicG [b3646] or lamB [b4036] or nanC [b4311] or yadS [b0157] | -
TZ2900100 | 2 HCN [internal] + H+ [external] -> H+ [internal] + 2 HCN [external] | several | - | clcA [b0155] | -
TO1000150 | HCN [external] + H+ [external] -> H+ [internal] + HCN [internal] | several | - | yfbS [b2292] | -
TI0000150 | HCN [internal] -> HCN [external] | several | - | mscL [b3291] or mscS [b2924] or ompF [b0929] or mscM [b4159] or mscK [b0465] | -
TO1100156 | L-Valine [external] + Na+ [external] -> L-Valine [internal] + Na+ [internal] | several | - | brnQ [b0401] | -
TR0000156 | L-Valine [internal] <-> L-Valine [external] | several | - | (ygaZ [b2682] and ygaH [b2683]) or ompF [b0929] or phoE [b0241] or ompC [b2215] | -

Subsystem: Transport